One subsystem of OPyruModel (HelgeMonsson/MasterThesis), a genome-scale metabolic model of Escherichia coli str. K-12 substr. MG1655: 9 reactions and 13 genes.
The model file names no subsystems; reactions are grouped by the subsystem or pathway that their identifiers have in BiGG, VMH, KEGG or MetaCyc, so a group may be only a fragment of its pathway.

- L-Alanine ⇌ D-Alanine in the cytosol. Alanine racemase (EC 5.1.1.1), encoded by dadX [b1190] or alr [b4053].
- D-Alanine + Flavin adenine dinucleotide oxidized + H2O → Flavin adenine dinucleotide reduced + Ammonium + Pyruvate in the cytosol. D-Amino acid dehydrogenase (EC 1.4.99.1), encoded by dadA [b1189].
- 2-Oxoglutarate + L-Alanine ⇌ L-Glutamate + Pyruvate in the cytosol. L-alanine transaminase (EC 2.6.1.2), encoded by alaA [b2290] or alaC [b2379].
- 2-Oxoglutarate + L-Aspartate ⇌ L-Glutamate + Oxaloacetate in the cytosol. Aspartate transaminase (EC 2.6.1.1), encoded by aspC [b0928] or tyrB [b4054].
- L-Asparagine + H2O → L-Aspartate + Ammonium in the periplasm. L-asparaginase (EC 3.5.1.1, 3.5.1.38, 3.5.5.4), encoded by ansB [b2957].
- L-Asparagine + H2O → L-Aspartate + Ammonium in the cytosol. L-asparaginase (EC 3.5.1.1, 3.5.1.38, 3.5.5.4), encoded by ansA [b1767] or iaaA [b0828].
- L-Aspartate + ATP + L-Glutamine + H2O → AMP + L-Asparagine + L-Glutamate + H+ + Diphosphate in the cytosol. Asparagine synthase (glutamine-hydrolysing) (EC 6.3.5.4), encoded by asnB [b0674].
- L-Aspartate + ATP + Ammonium → AMP + L-Asparagine + H+ + Diphosphate in the cytosol. Asparagine synthetase (EC 6.3.1.1, 6.3.5.4), encoded by asnA [b3744] or asnB [b0674].
- L-Aspartate → Fumarate + Ammonium in the cytosol. L-aspartase (EC 4.3.1.1), encoded by aspA [b4139].

Genes: dadX, alr, alaA, alaC, ansA, iaaA, ansB, asnB, asnA, aspA, aspC, tyrB, dadA

Subsystem: Alanine and Aspartate Metabolism